Glycine, serine and threonine metabolism in Mycoplasmoides genitalium G37
Subsystem of Mycoplasma_genitalium_G37_[WGS]_SEED_model (yw595/SEED), a genome-scale metabolic model of Mycoplasmoides genitalium G37. It holds 3 reactions and 2 genes.
The model file names no subsystems; reactions are grouped by the subsystem or pathway that their identifiers have in BiGG, VMH, KEGG or MetaCyc, so a group may be only a fragment of its pathway.

reaction | equation | compartment | EC | gene rule | PMID
5,10-Methylenetetrahydrofolate:glycine hydroxymethyltransferase | H2O + Glycine + 5-10-Methylenetetrahydrofolate ⇌ L-Serine + Tetrahydrofolate | cytosol | 2.1.2.1 | peg.110 | -
Succinyl-CoA:glycine C-succinyl-transferase(decarboxylating) | Acetyl-CoA + Glycine ⇌ CoA + L-2-Amino-acetoacetate | cytosol | 2.3.1.37 | AUTOCOMPLETION | -
Aminoacetone:oxygen oxidoreductase(deaminating)(flavin-containing) | H2O + O2 + Aminoacetone → NH3 + H2O2 + 2-Oxopropanal | cytosol | 1.4.3.4 | AUTOCOMPLETION | -

Genes: peg.110, AUTOCOMPLETION